Ether lipid metabolism in Homo sapiens
Subsystem of blankName (saracardoso/Metabolic_Models), a genome-scale metabolic model of Homo sapiens. It holds 8 reactions and 40 genes.

- 2-acyl-1-alkyl-sn-glycero-3-phosphate + H2O => 1-alkyl-2-acylglycerol + Pi in the cytosol. MAR07598 (EC 3.1.3.4), encoded by PLPP1 or LPIN2 or PLPPR2 or PLPPR4 or PLPPR3 or LPIN3 or LPIN1 or PLPP2 or PLPP5 or PLPP3 or PLPP4. KEGG R04162; MetaNetX MNXR108700. Closed in the default model.
- 1-alkyl-2-acylglycerol + CDP-choline => 1-radyl-2-acyl-sn-glycero-3-phosphocholine + CMP + H+ in the cytosol. MAR07600 (EC 2.7.8.2), encoded by CHPT1 or CEPT1. KEGG R07389; MetaNetX MNXR95531. Closed in the default model.
- 1-radyl-2-acyl-sn-glycero-3-phosphocholine + H2O => 1-organyl-2-lyso-sn-glycero-3-phosphocholine + H+ + fatty acid pool in the cytosol. MAR07615 (EC 3.1.1.4), encoded by PLA2G10 or PLA2G3 or PLA2G4C or PLA2G4A or PLA2G2D or PLA2G12A or PLA2G5 or PLA2G12B or PLA2G2F or PLA2G4D or PLB1 or PLA2G4F or JMJD7-PLA2G4B or PLA2G1B or PLAAT3 or PLA2G6 or PLA2G2C or PLA2G4E or PLA2G2A or PLA2G2E or PLA2G4B. KEGG R07387; MetaNetX MNXR111044.
- 1-organyl-2-lyso-sn-glycero-3-phosphocholine + acyl-CoA pool => 1-radyl-2-acyl-sn-glycero-3-phosphocholine + CoA in the cytosol. MAR07614 (EC 2.3.1.23), encoded by LPCAT2 or LPCAT3 or LPCAT1 or LPCAT4. KEGG R03438; MetaNetX MNXR108170.
- 1-alkyl-2-acetyl-sn-glycerol + CDP-choline <=> 2-acetyl-1-alkyl-sn-glycero-3-phosphocholine + CMP + H+ in the cytosol. MAR07610 (EC 2.7.8.2), encoded by CHPT1 or CEPT1. KEGG R04321; MetaNetX MNXR108810.
- 2 H+ + 2 NADPH + acyl-CoA pool => CoA + 2 NADP+ + Hydroxy Alkyl Chain in the peroxisome. fatty acyl-CoA reduction, encoded by FAR2 or FAR1. MetaNetX MNXR112893.
- 1-(1-alkenyl)-sn-glycero-3-phosphoethanolamine + acyl-CoA pool => CoA + O-1-alk-1-enyl-2-acyl-sn-glycero-3-phosphoethanolamine in the cytosol. MAR07602 (EC 2.3.1.23), encoded by LPCAT2 or LPCAT3 or LPCAT1 or LPCAT4. KEGG R04413; MetaNetX MNXR108876.
- H2O + O-1-alk-1-enyl-2-acyl-sn-glycero-3-phosphoethanolamine => 1-(1-alkenyl)-sn-glycero-3-phosphoethanolamine + H+ + fatty acid pool in the cytosol. MAR07603 (EC 3.1.1.4), encoded by PLA2G10 or PLA2G3 or PLA2G4C or PLA2G4A or PLA2G2D or PLA2G12A or PLA2G5 or PLA2G12B or PLA2G2F or PLA2G4D or PLB1 or PLA2G4F or JMJD7-PLA2G4B or PLA2G1B or PLAAT3 or PLA2G6 or PLA2G2C or PLA2G4E or PLA2G2A or PLA2G2E or PLA2G4B. KEGG R07379; MetaNetX MNXR111036.

Genes: PLPP1, LPIN2, PLPPR2, PLPPR4, PLPPR3, LPIN3, LPIN1, PLPP2, PLPP5, PLPP3, PLPP4, CHPT1, CEPT1, LPCAT2, LPCAT3, LPCAT1, LPCAT4, PLA2G10, PLA2G3, PLA2G4C, PLA2G4A, PLA2G2D, PLA2G12A, PLA2G5, PLA2G12B, PLA2G2F, PLA2G4D, PLB1, PLA2G4F, JMJD7-PLA2G4B, PLA2G1B, PLAAT3, PLA2G6, PLA2G2C, PLA2G4E, PLA2G2A, PLA2G2E, PLA2G4B, FAR2, FAR1